# Monobactam biosynthesis - Amycolatopsis sp. TNS106
KEGG pathway amys00261
Organism: Amycolatopsis sp. TNS106 (Prokaryotes > Bacteria > Actinomycetota > Amycolatopsis)
Derived from the reference map by orthology, which does not show that the pathway is active here.
Only part of this genome's gene assignments is listed here.
Class: Metabolism > Biosynthesis of other secondary metabolites

[Reactions]
* Sulfate => Adenylyl sulfate. ATP + Sulfate <=> Diphosphate + Adenylyl sulfate (R00529, EC 2.7.7.4). Catalysed by bifunctional enzyme CysN/CysC: cysC (CVV72_14990).
* 3-(4-Hydroxyphenyl)pyruvate => (S)-4-Hydroxymandelate. 3-(4-Hydroxyphenyl)pyruvate + Oxygen <=> (S)-4-Hydroxymandelate + CO2 (R06632, EC 1.13.11.46). Catalysed by 4-hydroxymandelate synthase: hppD (CVV72_21515).

[Other genes on the map]
* CVV72_31330: aspartate-semialdehyde dehydrogenase [K00133; EC 1.2.1.11]
